Prokaryote_Universal (emmamglass/reconstructor): shinorine biosynthesis
Organism: an organism or community that the file does not name
7 reactions.
The model file names no subsystems; reactions are grouped by the subsystem or pathway that their identifiers have in BiGG, VMH, KEGG or MetaCyc, so a group may be only a fragment of its pathway.

- alpha-D-sedoheptulopyranose 7-phosphate => H2O + Phosphate + H+ + (5R)-2,3,5-trihydroxy-5-(hydroxymethyl)cyclohex-2-en-1-one in the cytosol. rxn42343_c (EC 4.2.3.154), no gene assigned.
- (5R)-2,3,5-trihydroxy-5-(hydroxymethyl)cyclohex-2-en-1-one <=> (5S)-2,3,5-trihydroxy-5-(hydroxymethyl)cyclohex-2-en-1-one in the cytosol. rxn44255_c, no gene assigned.
- S-Adenosyl-L-methionine + (5S)-2,3,5-trihydroxy-5-(hydroxymethyl)cyclohex-2-en-1-one <=> S-Adenosyl-homocysteine + H+ + (S)-4-deoxygadusol in the cytosol. rxn44246_c, no gene assigned.
- S-Adenosyl-L-methionine + (5R)-2,3,5-trihydroxy-5-(hydroxymethyl)cyclohex-2-en-1-one <=> S-Adenosyl-homocysteine + H+ + (R)-4-deoxygadusol in the cytosol. rxn46765_c, no gene assigned.
- (R)-4-deoxygadusol <=> (S)-4-deoxygadusol in the cytosol. rxn46989_c, no gene assigned.
- ATP + Glycine + (S)-4-deoxygadusol => ADP + Phosphate + H+ + mycosporine glycine in the cytosol. rxn44439_c, no gene assigned.
- (L-Seryl)adenylate + mycosporine glycine <=> AMP + 3 H+ + shinorine in the cytosol. rxn42078_c, no gene assigned.